AGORA2 Escherichia coli 2726950: Fructose and mannose metabolism
Organism: Escherichia coli 2726950
25 reactions and 49 genes.

1. 2-O-alpha-mannosyl-6-phosphate-D-glycerate hydrolase (AM6PGH)
   H2O + 2(alpha-D-Mannosyl-6-phosphate)-D-glycerate <=> D-glycerate + D-Mannose 6-phosphate  (cytosol)
   Genes: WP_000648976.1

2. Mannose-6-Phosphate Isomerase (MAN6PI), EC 5.3.1.8
   D-Mannose 6-phosphate <=> D-Fructose 6-phosphate  (cytosol)
   Genes: EC2726950_RS12955 or EC2726950_RS10170 or WP_001170664.1 or EC2726950_RS13025
   KEGG R01819; MetaNetX MNXR101382

3. ADP:D-fructose-6-phosphate 1-phosphotransferase (ADP1P)
   ADP + D-Fructose 6-phosphate <=> AMP + D-Fructose 1,6-bisphosphate + H+  (cytosol)
   Genes: EC2726950_RS22150 or WP_001300603.1 or WP_000621656.1

4. mannitol-1-phosphate 5-dehydrogenase (M1PD), EC 1.1.1.17
   D-Mannitol 1-phosphate + NAD+ <=> D-Fructose 6-phosphate + H+ + NADH  (cytosol)
   Genes: (WP_014640693.1 or WP_001737586.1 or WP_071524622.1 or EC2726950_RS21325 or WP_071525045.1 or WP_071524900.1) or (WP_071524900.1 or WP_071525045.1 or EC2726950_RS21325 or WP_071524622.1 or WP_014640693.1 or WP_001737586.1)
   MetaNetX MNXR83262

5. sorbitol-6-phosphate dehydrogenase (SBTPD), EC 1.1.1.140
   NAD+ + D-Sorbitol 6-phosphate <=> D-Fructose 6-phosphate + H+ + NADH  (cytosol)
   Genes: EC2726950_RS16380 or EC2726950_RS16380
   MetaNetX MNXR84172

6. Phosphomannomutase (PMANM), EC 5.4.2.8
   D-Mannose 1-phosphate <=> D-Mannose 6-phosphate  (cytosol)
   Genes: EC2726950_RS13020 or EC2726950_RS12950
   Rhea 11143; KEGG R01818; MetaNetX MNXR101729

7. ATP:erythritol 4-phosphotransferase (ETLPT)
   ATP + Erythritol <=> ADP + D-Erythritol 4-phosphate  (cytosol)
   Genes: WP_000136788.1 or EC2726950_RS23015

8. Fructose-2, 6-Bisphosphate 2-Phosphatase (FBP26), EC 3.1.3.46
   beta-D-fructofuranose 2,6-bisphosphate(4-) + H2O => D-Fructose 6-phosphate + phosphate  (cytosol)
   Genes: EC2726950_RS04140
   KEGG R02731; MetaNetX MNXR99466

9. L-fucose isomerase (FCI), EC 5.3.1.25
   L-fucose <=> L-fuculose  (cytosol)
   Genes: WP_001737454.1 or EC2726950_RS16850
   MetaNetX MNXR2192

10. L-fuculokinase (FCLK), EC 2.7.1.51
   ATP + L-fuculose => ADP + L-Fuculose 1-phosphate + H+  (cytosol)
   Genes: (EC2726950_RS16855 or WP_001737456.1) or WP_001414457.1
   MetaNetX MNXR2193

11. L-fuculose 1-phosphate aldolase (FCLPA), EC 4.1.2.17
   L-Fuculose 1-phosphate <=> Dihydroxyacetone phosphate + (S)-lactaldehyde  (cytosol)
   Genes: EC2726950_RS16840 or EC2726950_RS18870
   MetaNetX MNXR82812

12. D-Fructose 1-Phosphate D-Glyceraldehyde-3-Phosphate-Lyase (FBA2), EC 4.1.2.13
   D-Fructose 1-phosphate <=> Dihydroxyacetone phosphate + D-Glyceraldehyde  (cytosol)
   Genes: EC2726950_RS17440 or WP_000440781.1
   Rhea 30854; KEGG R02568; MetaNetX MNXR99460

13. Rhamnulose-1-phosphate aldolase (RMPA), EC 4.1.2.19
   L-Rhamnulose 1-phosphate <=> Dihydroxyacetone phosphate + (S)-lactaldehyde  (cytosol)
   Genes: WP_001179745.1 or EC2726950_RS22885
   MetaNetX MNXR84117

14. Triokinase (TRIOK), EC 2.7.1.28
   ATP + D-Glyceraldehyde => ADP + Glyceraldehyde 3-phosphate + H+  (cytosol)
   Genes: WP_001333621.1 or EC2726950_RS04310
   KEGG R01059; MetaNetX MNXR104940

15. Fucokinase (FK), EC 2.7.1.52
   ATP + L-fucose => ADP + L-Fucose 1-phosphate + H+  (cytosol)
   Genes: WP_000091263.1 or EC2726950_RS13625
   MetaNetX MNXR99595

16. Hexokinase (D-Mannose:ATP) (HEX4), EC 2.7.1.1, 2.7.1.7
   ATP + D-Mannose => ADP + H+ + D-Mannose 6-phosphate  (cytosol)
   Rhea 11031; KEGG R01326; MetaNetX MNXR95795

17. Mannose-1-Phosphate Guanylyltransferase (GDP) (MAN1PT2), EC 2.7.7.22
   GDP + H+ + D-Mannose 1-phosphate => GDP-alpha-D-mannose(2-) + phosphate  (cytosol)
   Genes: (EC2726950_RS13025 or EC2726950_RS12955) or (EC2726950_RS12955 or EC2726950_RS13025)
   Rhea 12908; KEGG R00883; MetaNetX MNXR101376

18. Alpha-galactosidase (EC 3.2.1.22) (MANA4)
   H2O + mannotriose (beta-1,4) <=> D-Galactose + Melibiose  (cytosol)
   Genes: EC2726950_RS23985
   MetaNetX MNXR79744

19. mannitol 1 phosphatase (MNLP)
   H2O + D-Mannitol 1-phosphate => D-Mannitol + phosphate  (cytosol)
   Genes: EC2726950_RS06755
   MetaNetX MNXR33003

20. L-rhamnose isomerase (RMI), EC 5.3.1.14
   L-Rhamnose <=> L-Rhamnulose  (cytosol)
   Genes: (WP_001311268.1 or EC2726950_RS22895) or (EC2726950_RS22895 or WP_001311268.1)
   MetaNetX MNXR4630

21. rhamnulokinase (RMK), EC 2.7.1.5
   ATP + L-Rhamnulose => ADP + H+ + L-Rhamnulose 1-phosphate  (cytosol)
   Genes: EC2726950_RS22900 or WP_000144059.1
   MetaNetX MNXR4631

22. salicylaldehyde:NAD+ oxidoreductase (SCALDOR)
   H2O + NAD+ + Salicylaldehyde <=> 2 H+ + NADH + Salicylic acid, o-Hydroxybenzoic acid  (cytosol)
   Genes: WP_000799956.1 or EC2726950_RS20435

23. xylose isomerase (XYLI2), EC 5.3.1.5
   D-glucose <=> D-Fructose  (cytosol)
   Genes: (WP_001737580.1 or EC2726950_RS21140 or WP_001414102.1) or (EC2726950_RS23465 or WP_000789986.1)
   MetaNetX MNXR93649

24. Hexokinase (D-Fructose:ATP) (HEX7), EC 2.7.1.1, 2.7.1.4
   ATP + D-Fructose => ADP + D-Fructose 6-phosphate + H+  (cytosol)
   KEGG R00867; MetaNetX MNXR100614

25. Ketohexokinase (KHK), EC 2.7.1.3
   ATP + D-Fructose => ADP + D-Fructose 1-phosphate + H+  (cytosol)
   Genes: EC2726950_RS01410
   Rhea 18148; KEGG R00866; MetaNetX MNXR100936

Genes: EC2726950_RS22150, WP_001300603.1, WP_000621656.1, WP_000648976.1, WP_000136788.1, EC2726950_RS23015, EC2726950_RS17440, WP_000440781.1, EC2726950_RS04140, WP_001737454.1, EC2726950_RS16850, EC2726950_RS16855, WP_001737456.1, WP_001414457.1, EC2726950_RS16840, EC2726950_RS18870, WP_000091263.1, EC2726950_RS13625, EC2726950_RS01410, WP_014640693.1, WP_001737586.1, WP_071524622.1, EC2726950_RS21325, WP_071525045.1, WP_071524900.1, EC2726950_RS13025, EC2726950_RS12955, EC2726950_RS10170, WP_001170664.1, EC2726950_RS23985, EC2726950_RS06755, EC2726950_RS13020, EC2726950_RS12950, WP_001311268.1, EC2726950_RS22895, EC2726950_RS22900, WP_000144059.1, WP_001179745.1, EC2726950_RS22885, EC2726950_RS16380, WP_000799956.1, EC2726950_RS20435, WP_001333621.1, EC2726950_RS04310, WP_001737580.1, EC2726950_RS21140, WP_001414102.1, EC2726950_RS23465, WP_000789986.1